Cardiolipin Biosynthesis CL(18:1(11Z)/18:2(9Z,12Z)/20:1(11Z)/22:1(13Z)) (SMP0081811, PW082827)

Organism: Arabidopsis thaliana
Category: Metabolic

Description:
Cardiolipin (CL) is an important component of the inner mitochondrial membrane, and it is essential for the optimal function of numerous enzymes that are involved in mitochondrial energy metabolism (Wikipedia). Cardiolipin biosynthesis occurs mainly in the mitochondria. All membrane-localized enzymes are coloured dark green in the image. First, dihydroxyacetone phosphate (or glycerone phosphate) from glycolysis is used by the chloroplastic enzyme glycerol-3-phosphate dehydrogenase [NAD(+)] to synthesize sn-glycerol 3-phosphate. Second, the mitochondrial enzyme glycerol-3-phosphate acyltransferase esterifies an acyl-group to the sn-1 position of sn-glycerol 3-phosphate to form 1-acyl-sn-glycerol 3-phosphate (lysophosphatidic acid or LPA). Third, the enzyme 1-acyl-sn-glycerol-3-phosphate acyltransferase converts LPA into phosphatidic acid (PA or 1,2-diacyl-sn-glycerol 3-phosphate) by esterifying an acyl-group to the sn-2 position of the glycerol backbone. PA is then transferred to the inner mitochondrial membrane to continue cardiolipin synthesis. Fourth, magnesium-dependent phosphatidate cytidylyltransferase catalyzes the conversion of PA into CDP-diacylglycerol. Fifth, CDP-diacylglycerol--glycerol-3-phosphate 3-phosphatidyltransferase synthesizes phosphatidylglycerophosphate (PGP). Sixth, phosphatidylglycerophosphatase and protein-tyrosine phosphatase dephosphorylates PGP to form phosphatidylglycerol (PG). Last, cardiolipin synthase catalyzes the synthesis of cardiolipin by transferring a phosphatidyl group from a second CDP-diacylglycerol to PG. It requires a divalent metal cation cofactor.

Proteins:
Cardiolipin synthase (CMP-forming), mitochondrial (CLS, Q93YW7); Phosphatidate cytidylyltransferase 1 (CDS1, O04928); 1-acyl-sn-glycerol-3-phosphate acyltransferase 3 (LPAT3, Q9SYC8); Putative dual specificity protein phosphatase DSP8 (AT2G35680, Q9ZQP1); glycerol-3-phosphate acyltransferase 1 (GPAT1, Q9SHJ5); CDP-diacylglycerol--glycerol-3-phosphate 3-phosphatidyltransferase 1, chloroplastic (PGP1, O80952); Glycerol-3-phosphate dehydrogenase [NAD(+)] 1, chloroplastic (DHAPRD, Q9SCX9)

Metabolites:
CDP-DG(18:1(11Z)/18:2(9Z,12Z)); CDP-DG(20:1(11Z)/22:1(13Z)); CL(18:1(11Z)/18:2(9Z,12Z)/20:1(11Z)/22:1(13Z)); Coenzyme A; Cytidine monophosphate; Cytidine triphosphate; Dihydroxyacetone phosphate; Glycerol 3-phosphate; Hydrogen Ion; LPA(18:1(11Z)/0:0); Linoleoyl-CoA; NAD; NADH; PA(18:1(11Z)/18:2(9Z,12Z)); PG(18:1(11Z)/18:2(9Z,12Z)); PGP(18:1(11Z)/18:2(9Z,12Z)); Phosphate; Pyrophosphate; Water; cis-Vaccenoyl-CoA

Reactions:
1. NADH + Dihydroxyacetone phosphate + Hydrogen Ion => NAD + Glycerol 3-phosphate; catalysed by Glycerol-3-phosphate dehydrogenase [NAD(+)], chloroplastic (DHAPRD)
2. Glycerol 3-phosphate + cis-Vaccenoyl-CoA => Coenzyme A + LPA(18:1(11Z)/0:0); catalysed by glycerol-3-phosphate acyltransferase 1 (GPAT1)
3. Linoleoyl-CoA + LPA(18:1(11Z)/0:0) => Coenzyme A + PA(18:1(11Z)/18:2(9Z,12Z)); catalysed by 1-acyl-sn-glycerol-3-phosphate acyltransferase 3 (LPAT3)
4. Transport: PA(18:1(11Z)/18:2(9Z,12Z)) [Mitochondrial Outer Membrane] => PA(18:1(11Z)/18:2(9Z,12Z)) [Mitochondrial Inner Membrane]
5. PA(18:1(11Z)/18:2(9Z,12Z)) + Cytidine triphosphate => CDP-DG(18:1(11Z)/18:2(9Z,12Z)) + Pyrophosphate; catalysed by Phosphatidate cytidylyltransferase 1 (CDS1); EC 2.7.7.41
6. CDP-DG(18:1(11Z)/18:2(9Z,12Z)) + Glycerol 3-phosphate => Cytidine monophosphate + PGP(18:1(11Z)/18:2(9Z,12Z)); catalysed by CDP-diacylglycerol--glycerol-3-phosphate 3-phosphatidyltransferase 1, chloroplastic (PGP1); EC 2.7.8.5
7. PGP(18:1(11Z)/18:2(9Z,12Z)) + Water => PG(18:1(11Z)/18:2(9Z,12Z)) + Phosphate; catalysed by Putative dual specificity protein phosphatase DSP8 (AT2G35680)
8. CDP-DG(20:1(11Z)/22:1(13Z)) + PG(18:1(11Z)/18:2(9Z,12Z)) => Cytidine monophosphate + CL(18:1(11Z)/18:2(9Z,12Z)/20:1(11Z)/22:1(13Z)); catalysed by Cardiolipin synthase (CMP-forming), mitochondrial (CLS)

Linked pathways:
Glycolysis via Dihydroxyacetone phosphate